Glutamate metabolism in an organism or community that the file does not name
Subsystem of SRR9274786.asm1 (Gibbons-Lab/2021_microbiome_course_data), a genome-scale metabolic model of an organism or community that the file does not name. It holds 8 reactions and 15 genes.
The model file names no subsystems; reactions are grouped by the subsystem or pathway that their identifiers have in BiGG, VMH, KEGG or MetaCyc, so a group may be only a fragment of its pathway.

- L-Glutamine + H2O -> L-Glutamate + Ammonium in the periplasm. Glutaminase (EC 1.4.1.13, 1.4.7.1, 3.5.1.2, 3.5.1.38, 4.3.3.6, 6.3.4.2, 6.3.5.2, 6.3.5.4, 6.3.5.5), encoded by k141_141_19 or k141_48_11.
- ATP + L-Glutamate + Ammonium -> ADP + L-Glutamine + H+ + Phosphate in the cytosol. Glutamine synthetase (EC 6.3.1.2), encoded by k141_85_129.
- L-Glutamine + H2O -> L-Glutamate + Ammonium in the cytosol. Glutaminase (EC 1.4.1.13, 1.4.7.1, 3.5.1.2, 3.5.1.38, 4.3.3.6, 6.3.4.2, 6.3.5.2, 6.3.5.4, 6.3.5.5), encoded by k141_141_19 or k141_194_13 or k141_277_8 or k141_305_4 or k141_305_5 or k141_31_31 or k141_48_5.
- L-Glutamate + H+ -> 4-Aminobutanoate + CO2 in the cytosol. Glutamate Decarboxylase (EC 4.1.1.15), encoded by k141_190_84 or k141_277_7.
- L-Glutamate + H2O + NAD+ <-> 2-Oxoglutarate + H+ + NADH + Ammonium in the cytosol. Glutamate dehydrogenase  NAD (EC 1.4.1.2, 1.4.1.3, 1.4.1.4), encoded by k141_283_69.
- L-Glutamate + H2O + NADP+ <-> 2-Oxoglutarate + H+ + NADPH + Ammonium in the cytosol. Glutamate dehydrogenase (NADP) (EC 1.4.1.13, 1.4.1.3, 1.4.1.4), encoded by k141_283_69 or (k141_305_1 and k141_31_31).
- 2-Oxoglutarate + L-Glutamine + H+ + NADH -> 2 L-Glutamate + NAD+ in the cytosol. Glutamate synthase  NADH2 (EC 1.4.1.14), encoded by k141_305_1 or k141_31_31 or k141_395_16 or (k141_305_1 and k141_403_1).
- 2-Oxoglutarate + L-Glutamine + H+ + NADPH -> 2 L-Glutamate + NADP+ in the cytosol. Glutamate synthase (NADPH) (EC 1.4.1.13), encoded by k141_305_1 or k141_31_31 or k141_395_16 or (k141_305_1 and k141_31_31) or (k141_305_1 and k141_403_1).